One subsystem of Burkholderia.gladioli_5_model (LanCong07/maize), a genome-scale metabolic model of Burkholderia gladioli: 8 reactions and 1 gene.
The model file names no subsystems; reactions are grouped by the subsystem or pathway that their identifiers have in BiGG, VMH, KEGG or MetaCyc, so a group may be only a fragment of its pathway.

- 2-Dehydro-3-deoxy-D-gluconate 6-phosphate => Glyceraldehyde 3-phosphate + Pyruvate in the cytosol. 2-dehydro-3-deoxy-phosphogluconate aldolase (EC 4.1.2.14, 4.1.2.55), no gene assigned.
- Glyceraldehyde 3-phosphate + Sedoheptulose 7-phosphate <=> D-Erythrose 4-phosphate + D-Fructose 6-phosphate in the cytosol. Transaldolase (EC 2.2.1.2), no gene assigned.
- Sedoheptulose 1,7-bisphosphate <=> Dihydroxyacetone phosphate + D-Erythrose 4-phosphate in the cytosol. Sedoheptulose 1,7-bisphosphate D-glyceraldehyde-3-phosphate-lyase (EC 4.1.2.13), encoded by bin1_SPAdes_re_assembly_contigs_fa_56.
- D-Erythrose 4-phosphate + D-Xylulose 5-phosphate <=> D-Fructose 6-phosphate + Glyceraldehyde 3-phosphate in the cytosol. Transketolase (EC 2.2.1.1), no gene assigned.
- Alpha-D-Ribose 5-phosphate + D-Xylulose 5-phosphate <=> Glyceraldehyde 3-phosphate + Sedoheptulose 7-phosphate in the cytosol. Transketolase (EC 2.2.1.1), no gene assigned.
- Alpha-D-Ribose 5-phosphate <=> D-Ribulose 5-phosphate in the cytosol. Ribose-5-phosphate isomerase (EC 5.3.1.6), no gene assigned.
- D-Ribulose 5-phosphate <=> D-Xylulose 5-phosphate in the cytosol. Ribulose 5-phosphate 3-epimerase (EC 5.1.3.1), no gene assigned.
- H2O + Sedoheptulose 1,7-bisphosphate => Phosphate + Sedoheptulose 7-phosphate in the cytosol. Sedoheptulose-bisphosphatase (EC 3.1.3.11, 3.1.3.37), no gene assigned.

Subsystem: Pentose phosphate pathway